Biosynthesis of nucleotide sugars - Brettanomyces nanus
KEGG pathway bnn01250
Organism: Brettanomyces nanus (Eukaryotes > Fungi > Ascomycetes > Pichiomycetes)
Projected from a reference pathway through KEGG orthologs, so not all of it need apply to this organism.
Class: Pathway map

[UDP-GlcNAc biosynthesis, eukaryotes, Fru-6P => UDP-GlcNAc (module M00892, complete in this genome)]
1. D-Fructose 6-phosphate => D-Glucosamine 6-phosphate. L-Glutamine + D-Fructose 6-phosphate <=> L-Glutamate + D-Glucosamine 6-phosphate (R00768, EC 2.6.1.16). Catalysed by glutamine---fructose-6-phosphate transaminase (isomerizing): GFA1 (FOA43_004256).
2. D-Glucosamine 6-phosphate => N-Acetyl-D-glucosamine 6-phosphate. Acetyl-CoA + D-Glucosamine 6-phosphate <=> CoA + N-Acetyl-D-glucosamine 6-phosphate (R02058, EC 2.3.1.4). Catalysed by glucosamine-phosphate N-acetyltransferase: FOA43_000526.
3. N-Acetyl-D-glucosamine 6-phosphate <=> N-Acetyl-alpha-D-glucosamine 1-phosphate (R08193, EC 5.4.2.3). Catalysed by phosphoacetylglucosamine mutase: FOA43_002976.
4. N-Acetyl-alpha-D-glucosamine 1-phosphate => UDP-N-acetyl-alpha-D-glucosamine. UTP + N-Acetyl-alpha-D-glucosamine 1-phosphate <=> Diphosphate + UDP-N-acetyl-alpha-D-glucosamine (R00416, EC 2.7.7.23). Catalysed by UDP-N-acetylglucosamine/UDP-N-acetylgalactosamine diphosphorylase: FOA43_002413.

[UDP-Glc biosynthesis, Glc => UDP-Glc (module M00549, complete in this genome)]
1. alpha-D-Glucose => alpha-D-Glucose 6-phosphate. ATP + alpha-D-Glucose <=> ADP + alpha-D-Glucose 6-phosphate (R01786, EC 2.7.1.1). Catalysed by hexokinase: FOA43_001978, FOA43_003183, FOA43_003595.
2. alpha-D-Glucose 6-phosphate => D-Glucose 1-phosphate. D-Glucose 1-phosphate <=> alpha-D-Glucose 6-phosphate (R00959, EC 5.4.2.2). Catalysed by phosphoglucomutase: PGM2 (FOA43_000505), FOA43_000855.
3. D-Glucose 1-phosphate => UDP-glucose. UTP + D-Glucose 1-phosphate <=> Diphosphate + UDP-glucose (R00289, EC 2.7.7.9). Catalysed by UTP--glucose-1-phosphate uridylyltransferase: UGP1 (FOA43_003511).

[GDP-Man biosynthesis, Man => GDP-Man (module M01015, complete in this genome)]
1. D-Mannose => D-Mannose 6-phosphate. ATP + D-Mannose <=> ADP + D-Mannose 6-phosphate (R01326, EC 2.7.1.1). Catalysed by hexokinase: FOA43_001978, FOA43_003183, FOA43_003595.
2. D-Mannose 6-phosphate <=> D-Mannose 1-phosphate (R01818, EC 5.4.2.8). Catalysed by phosphomannomutase: PMM1 (FOA43_001031).
3. D-Mannose 1-phosphate => GDP-mannose. GTP + D-Mannose 1-phosphate <=> Diphosphate + GDP-mannose (R00885, EC 2.7.7.13). Catalysed by mannose-1-phosphate guanylyltransferase: MPG1 (FOA43_000368).

[UDP-Gal biosynthesis, Gal => UDP-Gal (module M00554, complete in this genome)]
1. alpha-D-Galactose => alpha-D-Galactose 1-phosphate. ATP + alpha-D-Galactose <=> ADP + alpha-D-Galactose 1-phosphate (R01092, EC 2.7.1.6). Catalysed by galactokinase: FOA43_002861.
2. alpha-D-Galactose 1-phosphate => UDP-alpha-D-galactose. UDP-glucose + alpha-D-Galactose 1-phosphate <=> D-Glucose 1-phosphate + UDP-alpha-D-galactose (R00955, EC 2.7.7.12). Catalysed by UDPglucose--hexose-1-phosphate uridylyltransferase: GAL7 (FOA43_002862).

[Further reactions]
dTDP-glucose => dTDP-4-oxo-6-deoxy-D-glucose. dTDP-glucose <=> dTDP-4-oxo-6-deoxy-D-glucose + H2O (R06513, EC 4.2.1.46). Catalysed by dTDP-glucose 4,6-dehydratase: FOA43_002859.
D-Fructose 6-phosphate <=> D-Mannose 6-phosphate. D-Mannose 6-phosphate <=> D-Fructose 6-phosphate (R00772, EC 5.3.1.8). Catalysed by mannose-6-phosphate isomerase: PMI40 (FOA43_001640).
N-Acetyl-alpha-D-galactosamine 1-phosphate => UDP-N-acetyl-D-galactosamine. UTP + N-Acetyl-alpha-D-galactosamine 1-phosphate <=> Diphosphate + UDP-N-acetyl-D-galactosamine (R10183, EC 2.7.7.83). Catalysed by UDP-N-acetylglucosamine/UDP-N-acetylgalactosamine diphosphorylase: FOA43_002413.
myo-Inositol => D-Glucuronate. myo-Inositol + Oxygen <=> D-Glucuronate + H2O (R01184, EC 1.13.99.1). Catalysed by inositol oxygenase: FOA43_001737.
UDP-glucose <=> UDP-alpha-D-galactose (R00291, EC 5.1.3.2). Catalysed by UDP-glucose 4-epimerase: GAL10 (FOA43_002860).
alpha-D-Glucose 6-phosphate <=> D-Fructose 6-phosphate (R13199, EC 5.3.1.9). Catalysed by glucose-6-phosphate isomerase: PGI1 (FOA43_000317).
D-Fructose => D-Fructose 6-phosphate. ATP + D-Fructose <=> ADP + D-Fructose 6-phosphate (R00760, EC 2.7.1.1). Catalysed by hexokinase: FOA43_001978, FOA43_003183, FOA43_003595.
D-Glucosamine => D-Glucosamine 6-phosphate. ATP + D-Glucosamine <=> ADP + D-Glucosamine 6-phosphate (R01961, EC 2.7.1.1). Catalysed by hexokinase: FOA43_001978, FOA43_003183, FOA43_003595.

[Modules complete in this genome]
UDP-Glc biosynthesis, Glc => UDP-Glc (M00549)
UDP-Gal biosynthesis, Gal => UDP-Gal (M00554)
UDP-GlcNAc biosynthesis, eukaryotes, Fru-6P => UDP-GlcNAc (M00892)
GDP-Man biosynthesis, Man => GDP-Man (M01015)
GDP-Man biosynthesis, Fru-6P => GDP-Man (M01000)
